SRR22360816_bin.25 (ParkinsonLab/Chicken_microbiome): formaldehyde oxidation I
Organism: an organism or community that the file does not name
4 reactions and 1 gene.

- D-glucose-6-phosphate ⇌ D-fructose-6-phosphate in the cytosol. D-glucose-6-phosphate aldose-ketose-isomerase (EC 5.3.1.9), encoded by k141_133653_353_1594.
- beta-D-Glucose 6-phosphate ⇌ D-fructose-6-phosphate in the cytosol. beta-D-Glucose 6-phosphate ketol-isomerase (EC 5.3.1.9), encoded by k141_133653_353_1594.
- D-glucose-6-phosphate ⇌ beta-D-Glucose 6-phosphate in the cytosol. alpha-D-Glucose 6-phosphate ketol-isomerase (EC 5.3.1.9), encoded by k141_133653_353_1594.
- 6-O-phosphonato-alpha-D-glucopyranose ⇌ 6-O-phosphonato-beta-D-fructofuranose in the cytosol. alpha-D-Glucose 6-phosphate ketol-isomerase (EC 5.3.1.9), encoded by k141_133653_353_1594.